Diacylglycerol O-acyltransferase 1 (gene DGAT1, UniProt O75907, HMDBP00243, locus 8q24.3); also called ACAT-related gene product 1, Diglyceride acyltransferase, Acyl-CoA retinol O-fatty-acyltransferase, ARAT, Retinol O-fatty-acyltransferase (part 2 of 114)

Organism: Homo sapiens

Pathways
De Novo Triacylglycerol Biosynthesis TG(10:0/21:0/i-24:0) (SMP31887); De Novo Triacylglycerol Biosynthesis TG(10:0/22:0/12:0) (SMP26890); De Novo Triacylglycerol Biosynthesis TG(10:0/22:0/13:0) (SMP26873); De Novo Triacylglycerol Biosynthesis TG(10:0/22:0/14:0) (SMP26713); De Novo Triacylglycerol Biosynthesis TG(10:0/22:0/15:0) (SMP26885); De Novo Triacylglycerol Biosynthesis TG(10:0/22:0/16:0) (SMP26721); De Novo Triacylglycerol Biosynthesis TG(10:0/22:0/17:0) (SMP26720); De Novo Triacylglycerol Biosynthesis TG(10:0/22:0/18:0) (SMP26736); De Novo Triacylglycerol Biosynthesis TG(10:0/22:0/19:0) (SMP26861); De Novo Triacylglycerol Biosynthesis TG(10:0/22:0/20:0) (SMP26669); De Novo Triacylglycerol Biosynthesis TG(10:0/22:0/21:0) (SMP26735); De Novo Triacylglycerol Biosynthesis TG(10:0/22:0/22:0) (SMP26933); De Novo Triacylglycerol Biosynthesis TG(10:0/22:0/8:0) (SMP26803); De Novo Triacylglycerol Biosynthesis TG(10:0/22:0/a-13:0) (SMP31888); De Novo Triacylglycerol Biosynthesis TG(10:0/22:0/a-15:0) (SMP31889); De Novo Triacylglycerol Biosynthesis TG(10:0/22:0/a-17:0) (SMP31890); De Novo Triacylglycerol Biosynthesis TG(10:0/22:0/a-21:0) (SMP31891); De Novo Triacylglycerol Biosynthesis TG(10:0/22:0/a-25:0) (SMP31892); De Novo Triacylglycerol Biosynthesis TG(10:0/22:0/i-12:0) (SMP31893); De Novo Triacylglycerol Biosynthesis TG(10:0/22:0/i-13:0) (SMP31894); De Novo Triacylglycerol Biosynthesis TG(10:0/22:0/i-14:0) (SMP31895); De Novo Triacylglycerol Biosynthesis TG(10:0/22:0/i-15:0) (SMP31896); De Novo Triacylglycerol Biosynthesis TG(10:0/22:0/i-16:0) (SMP31897); De Novo Triacylglycerol Biosynthesis TG(10:0/22:0/i-17:0) (SMP31898); De Novo Triacylglycerol Biosynthesis TG(10:0/22:0/i-18:0) (SMP31899); De Novo Triacylglycerol Biosynthesis TG(10:0/22:0/i-19:0) (SMP31900); De Novo Triacylglycerol Biosynthesis TG(10:0/22:0/i-20:0) (SMP31901); De Novo Triacylglycerol Biosynthesis TG(10:0/22:0/i-21:0) (SMP31902); De Novo Triacylglycerol Biosynthesis TG(10:0/22:0/i-22:0) (SMP31903); De Novo Triacylglycerol Biosynthesis TG(10:0/22:0/i-24:0) (SMP31904); De Novo Triacylglycerol Biosynthesis TG(10:0/8:0/12:0) (SMP26892); De Novo Triacylglycerol Biosynthesis TG(10:0/8:0/13:0) (SMP26888); De Novo Triacylglycerol Biosynthesis TG(10:0/8:0/14:0) (SMP26806); De Novo Triacylglycerol Biosynthesis TG(10:0/8:0/15:0) (SMP26786); De Novo Triacylglycerol Biosynthesis TG(10:0/8:0/16:0) (SMP26916); De Novo Triacylglycerol Biosynthesis TG(10:0/8:0/17:0) (SMP26664); De Novo Triacylglycerol Biosynthesis TG(10:0/8:0/18:0) (SMP26936); De Novo Triacylglycerol Biosynthesis TG(10:0/8:0/19:0) (SMP26827); De Novo Triacylglycerol Biosynthesis TG(10:0/8:0/20:0) (SMP26794); De Novo Triacylglycerol Biosynthesis TG(10:0/8:0/21:0) (SMP26743); De Novo Triacylglycerol Biosynthesis TG(10:0/8:0/22:0) (SMP26910); De Novo Triacylglycerol Biosynthesis TG(10:0/8:0/8:0) (SMP26824); De Novo Triacylglycerol Biosynthesis TG(10:0/8:0/a-13:0) (SMP31905); De Novo Triacylglycerol Biosynthesis TG(10:0/8:0/a-15:0) (SMP31906); De Novo Triacylglycerol Biosynthesis TG(10:0/8:0/a-17:0) (SMP31907); De Novo Triacylglycerol Biosynthesis TG(10:0/8:0/a-21:0) (SMP31908); De Novo Triacylglycerol Biosynthesis TG(10:0/8:0/a-25:0) (SMP31909); De Novo Triacylglycerol Biosynthesis TG(10:0/8:0/i-12:0) (SMP31910); De Novo Triacylglycerol Biosynthesis TG(10:0/8:0/i-13:0) (SMP31911); De Novo Triacylglycerol Biosynthesis TG(10:0/8:0/i-14:0) (SMP31912); De Novo Triacylglycerol Biosynthesis TG(10:0/8:0/i-15:0) (SMP31913); De Novo Triacylglycerol Biosynthesis TG(10:0/8:0/i-16:0) (SMP31914); De Novo Triacylglycerol Biosynthesis TG(10:0/8:0/i-17:0) (SMP31915); De Novo Triacylglycerol Biosynthesis TG(10:0/8:0/i-18:0) (SMP31916); De Novo Triacylglycerol Biosynthesis TG(10:0/8:0/i-19:0) (SMP31917); De Novo Triacylglycerol Biosynthesis TG(10:0/8:0/i-20:0) (SMP31918); De Novo Triacylglycerol Biosynthesis TG(10:0/8:0/i-21:0) (SMP31919); De Novo Triacylglycerol Biosynthesis TG(10:0/8:0/i-22:0) (SMP31920); De Novo Triacylglycerol Biosynthesis TG(10:0/8:0/i-24:0) (SMP31921); De Novo Triacylglycerol Biosynthesis TG(10:0/a-13:0/12:0) (SMP31922); De Novo Triacylglycerol Biosynthesis TG(10:0/a-13:0/13:0) (SMP31923); De Novo Triacylglycerol Biosynthesis TG(10:0/a-13:0/14:0) (SMP31924); De Novo Triacylglycerol Biosynthesis TG(10:0/a-13:0/15:0) (SMP31925); De Novo Triacylglycerol Biosynthesis TG(10:0/a-13:0/16:0) (SMP31926); De Novo Triacylglycerol Biosynthesis TG(10:0/a-13:0/17:0) (SMP31927); De Novo Triacylglycerol Biosynthesis TG(10:0/a-13:0/18:0) (SMP31928); De Novo Triacylglycerol Biosynthesis TG(10:0/a-13:0/19:0) (SMP31929); De Novo Triacylglycerol Biosynthesis TG(10:0/a-13:0/20:0) (SMP31930); De Novo Triacylglycerol Biosynthesis TG(10:0/a-13:0/21:0) (SMP31931); De Novo Triacylglycerol Biosynthesis TG(10:0/a-13:0/22:0) (SMP31932); De Novo Triacylglycerol Biosynthesis TG(10:0/a-13:0/8:0) (SMP31933); De Novo Triacylglycerol Biosynthesis TG(10:0/a-13:0/a-13:0) (SMP31934); De Novo Triacylglycerol Biosynthesis TG(10:0/a-13:0/a-15:0) (SMP31935); De Novo Triacylglycerol Biosynthesis TG(10:0/a-13:0/a-17:0) (SMP31936); De Novo Triacylglycerol Biosynthesis TG(10:0/a-13:0/a-21:0) (SMP31937); De Novo Triacylglycerol Biosynthesis TG(10:0/a-13:0/a-25:0) (SMP31938); De Novo Triacylglycerol Biosynthesis TG(10:0/a-13:0/i-12:0) (SMP31939); De Novo Triacylglycerol Biosynthesis TG(10:0/a-13:0/i-13:0) (SMP31940); De Novo Triacylglycerol Biosynthesis TG(10:0/a-13:0/i-14:0) (SMP31941); De Novo Triacylglycerol Biosynthesis TG(10:0/a-13:0/i-15:0) (SMP31942); De Novo Triacylglycerol Biosynthesis TG(10:0/a-13:0/i-16:0) (SMP31943); De Novo Triacylglycerol Biosynthesis TG(10:0/a-13:0/i-17:0) (SMP31944); De Novo Triacylglycerol Biosynthesis TG(10:0/a-13:0/i-18:0) (SMP31945); De Novo Triacylglycerol Biosynthesis TG(10:0/a-13:0/i-19:0) (SMP31946); De Novo Triacylglycerol Biosynthesis TG(10:0/a-13:0/i-20:0) (SMP31947); De Novo Triacylglycerol Biosynthesis TG(10:0/a-13:0/i-21:0) (SMP31948); De Novo Triacylglycerol Biosynthesis TG(10:0/a-13:0/i-22:0) (SMP31949); De Novo Triacylglycerol Biosynthesis TG(10:0/a-13:0/i-24:0) (SMP31950); De Novo Triacylglycerol Biosynthesis TG(10:0/a-15:0/12:0) (SMP31951); De Novo Triacylglycerol Biosynthesis TG(10:0/a-15:0/13:0) (SMP31952); De Novo Triacylglycerol Biosynthesis TG(10:0/a-15:0/14:0) (SMP31953); De Novo Triacylglycerol Biosynthesis TG(10:0/a-15:0/15:0) (SMP31954); De Novo Triacylglycerol Biosynthesis TG(10:0/a-15:0/16:0) (SMP31955); De Novo Triacylglycerol Biosynthesis TG(10:0/a-15:0/17:0) (SMP31956); De Novo Triacylglycerol Biosynthesis TG(10:0/a-15:0/18:0) (SMP31957); De Novo Triacylglycerol Biosynthesis TG(10:0/a-15:0/19:0) (SMP31958); De Novo Triacylglycerol Biosynthesis TG(10:0/a-15:0/20:0) (SMP31959); De Novo Triacylglycerol Biosynthesis TG(10:0/a-15:0/21:0) (SMP31960); De Novo Triacylglycerol Biosynthesis TG(10:0/a-15:0/22:0) (SMP31961); De Novo Triacylglycerol Biosynthesis TG(10:0/a-15:0/8:0) (SMP31962); De Novo Triacylglycerol Biosynthesis TG(10:0/a-15:0/a-13:0) (SMP31963); De Novo Triacylglycerol Biosynthesis TG(10:0/a-15:0/a-15:0) (SMP31964); De Novo Triacylglycerol Biosynthesis TG(10:0/a-15:0/a-17:0) (SMP31965); De Novo Triacylglycerol Biosynthesis TG(10:0/a-15:0/a-21:0) (SMP31966); De Novo Triacylglycerol Biosynthesis TG(10:0/a-15:0/a-25:0) (SMP31967); De Novo Triacylglycerol Biosynthesis TG(10:0/a-15:0/i-12:0) (SMP31968); De Novo Triacylglycerol Biosynthesis TG(10:0/a-15:0/i-13:0) (SMP31969); De Novo Triacylglycerol Biosynthesis TG(10:0/a-15:0/i-14:0) (SMP31970); De Novo Triacylglycerol Biosynthesis TG(10:0/a-15:0/i-15:0) (SMP31971); De Novo Triacylglycerol Biosynthesis TG(10:0/a-15:0/i-16:0) (SMP31972); De Novo Triacylglycerol Biosynthesis TG(10:0/a-15:0/i-17:0) (SMP31973); De Novo Triacylglycerol Biosynthesis TG(10:0/a-15:0/i-18:0) (SMP31974); De Novo Triacylglycerol Biosynthesis TG(10:0/a-15:0/i-19:0) (SMP31975); De Novo Triacylglycerol Biosynthesis TG(10:0/a-15:0/i-20:0) (SMP31976); De Novo Triacylglycerol Biosynthesis TG(10:0/a-15:0/i-21:0) (SMP31977); De Novo Triacylglycerol Biosynthesis TG(10:0/a-15:0/i-22:0) (SMP31978); De Novo Triacylglycerol Biosynthesis TG(10:0/a-15:0/i-24:0) (SMP31979); De Novo Triacylglycerol Biosynthesis TG(10:0/a-17:0/12:0) (SMP31980); De Novo Triacylglycerol Biosynthesis TG(10:0/a-17:0/13:0) (SMP31981); De Novo Triacylglycerol Biosynthesis TG(10:0/a-17:0/14:0) (SMP31982); De Novo Triacylglycerol Biosynthesis TG(10:0/a-17:0/15:0) (SMP31983); De Novo Triacylglycerol Biosynthesis TG(10:0/a-17:0/16:0) (SMP31984); De Novo Triacylglycerol Biosynthesis TG(10:0/a-17:0/17:0) (SMP31985); De Novo Triacylglycerol Biosynthesis TG(10:0/a-17:0/18:0) (SMP31986); De Novo Triacylglycerol Biosynthesis TG(10:0/a-17:0/19:0) (SMP31987); De Novo Triacylglycerol Biosynthesis TG(10:0/a-17:0/20:0) (SMP31988); De Novo Triacylglycerol Biosynthesis TG(10:0/a-17:0/21:0) (SMP31989); De Novo Triacylglycerol Biosynthesis TG(10:0/a-17:0/22:0) (SMP31990); De Novo Triacylglycerol Biosynthesis TG(10:0/a-17:0/8:0) (SMP31991); De Novo Triacylglycerol Biosynthesis TG(10:0/a-17:0/a-13:0) (SMP31992); De Novo Triacylglycerol Biosynthesis TG(10:0/a-17:0/a-15:0) (SMP31993); De Novo Triacylglycerol Biosynthesis TG(10:0/a-17:0/a-17:0) (SMP31994); De Novo Triacylglycerol Biosynthesis TG(10:0/a-17:0/a-21:0) (SMP31995); De Novo Triacylglycerol Biosynthesis TG(10:0/a-17:0/a-25:0) (SMP31996); De Novo Triacylglycerol Biosynthesis TG(10:0/a-17:0/i-12:0) (SMP31997); De Novo Triacylglycerol Biosynthesis TG(10:0/a-17:0/i-13:0) (SMP31998); De Novo Triacylglycerol Biosynthesis TG(10:0/a-17:0/i-14:0) (SMP31999); De Novo Triacylglycerol Biosynthesis TG(10:0/a-17:0/i-15:0) (SMP32000); De Novo Triacylglycerol Biosynthesis TG(10:0/a-17:0/i-16:0) (SMP32001); De Novo Triacylglycerol Biosynthesis TG(10:0/a-17:0/i-17:0) (SMP32002); De Novo Triacylglycerol Biosynthesis TG(10:0/a-17:0/i-18:0) (SMP32003); De Novo Triacylglycerol Biosynthesis TG(10:0/a-17:0/i-19:0) (SMP32004); De Novo Triacylglycerol Biosynthesis TG(10:0/a-17:0/i-20:0) (SMP32005); De Novo Triacylglycerol Biosynthesis TG(10:0/a-17:0/i-21:0) (SMP32006); De Novo Triacylglycerol Biosynthesis TG(10:0/a-17:0/i-22:0) (SMP32007); De Novo Triacylglycerol Biosynthesis TG(10:0/a-17:0/i-24:0) (SMP32008); De Novo Triacylglycerol Biosynthesis TG(10:0/a-21:0/12:0) (SMP32009); De Novo Triacylglycerol Biosynthesis TG(10:0/a-21:0/13:0) (SMP32010); De Novo Triacylglycerol Biosynthesis TG(10:0/a-21:0/14:0) (SMP32011); De Novo Triacylglycerol Biosynthesis TG(10:0/a-21:0/15:0) (SMP32012); De Novo Triacylglycerol Biosynthesis TG(10:0/a-21:0/16:0) (SMP32013); De Novo Triacylglycerol Biosynthesis TG(10:0/a-21:0/17:0) (SMP32014); De Novo Triacylglycerol Biosynthesis TG(10:0/a-21:0/18:0) (SMP32015); De Novo Triacylglycerol Biosynthesis TG(10:0/a-21:0/19:0) (SMP32016); De Novo Triacylglycerol Biosynthesis TG(10:0/a-21:0/20:0) (SMP32017); De Novo Triacylglycerol Biosynthesis TG(10:0/a-21:0/21:0) (SMP32018); De Novo Triacylglycerol Biosynthesis TG(10:0/a-21:0/22:0) (SMP32019); De Novo Triacylglycerol Biosynthesis TG(10:0/a-21:0/8:0) (SMP32020); De Novo Triacylglycerol Biosynthesis TG(10:0/a-21:0/a-13:0) (SMP32021); De Novo Triacylglycerol Biosynthesis TG(10:0/a-21:0/a-15:0) (SMP32022); De Novo Triacylglycerol Biosynthesis TG(10:0/a-21:0/a-17:0) (SMP32023); De Novo Triacylglycerol Biosynthesis TG(10:0/a-21:0/a-21:0) (SMP32024); De Novo Triacylglycerol Biosynthesis TG(10:0/a-21:0/a-25:0) (SMP32025); De Novo Triacylglycerol Biosynthesis TG(10:0/a-21:0/i-12:0) (SMP32026); De Novo Triacylglycerol Biosynthesis TG(10:0/a-21:0/i-13:0) (SMP32027); De Novo Triacylglycerol Biosynthesis TG(10:0/a-21:0/i-14:0) (SMP32028); De Novo Triacylglycerol Biosynthesis TG(10:0/a-21:0/i-15:0) (SMP32029); De Novo Triacylglycerol Biosynthesis TG(10:0/a-21:0/i-16:0) (SMP32030); De Novo Triacylglycerol Biosynthesis TG(10:0/a-21:0/i-17:0) (SMP32031); De Novo Triacylglycerol Biosynthesis TG(10:0/a-21:0/i-18:0) (SMP32032); De Novo Triacylglycerol Biosynthesis TG(10:0/a-21:0/i-19:0) (SMP32033); De Novo Triacylglycerol Biosynthesis TG(10:0/a-21:0/i-20:0) (SMP32034); De Novo Triacylglycerol Biosynthesis TG(10:0/a-21:0/i-21:0) (SMP32035); De Novo Triacylglycerol Biosynthesis TG(10:0/a-21:0/i-22:0) (SMP32036); De Novo Triacylglycerol Biosynthesis TG(10:0/a-21:0/i-24:0) (SMP32037); De Novo Triacylglycerol Biosynthesis TG(10:0/a-25:0/12:0) (SMP32038); De Novo Triacylglycerol Biosynthesis TG(10:0/a-25:0/13:0) (SMP32039); De Novo Triacylglycerol Biosynthesis TG(10:0/a-25:0/14:0) (SMP32040); De Novo Triacylglycerol Biosynthesis TG(10:0/a-25:0/15:0) (SMP32041); De Novo Triacylglycerol Biosynthesis TG(10:0/a-25:0/16:0) (SMP32042); De Novo Triacylglycerol Biosynthesis TG(10:0/a-25:0/17:0) (SMP32043); De Novo Triacylglycerol Biosynthesis TG(10:0/a-25:0/18:0) (SMP32044); De Novo Triacylglycerol Biosynthesis TG(10:0/a-25:0/19:0) (SMP32045); De Novo Triacylglycerol Biosynthesis TG(10:0/a-25:0/20:0) (SMP32046); De Novo Triacylglycerol Biosynthesis TG(10:0/a-25:0/21:0) (SMP32047); De Novo Triacylglycerol Biosynthesis TG(10:0/a-25:0/8:0) (SMP32048); De Novo Triacylglycerol Biosynthesis TG(10:0/a-25:0/a-13:0) (SMP32049); De Novo Triacylglycerol Biosynthesis TG(10:0/a-25:0/a-15:0) (SMP32050); De Novo Triacylglycerol Biosynthesis TG(10:0/a-25:0/a-17:0) (SMP32051); De Novo Triacylglycerol Biosynthesis TG(10:0/a-25:0/a-21:0) (SMP32052); De Novo Triacylglycerol Biosynthesis TG(10:0/a-25:0/i-12:0) (SMP32053); De Novo Triacylglycerol Biosynthesis TG(10:0/a-25:0/i-13:0) (SMP32054); De Novo Triacylglycerol Biosynthesis TG(10:0/a-25:0/i-14:0) (SMP32055); De Novo Triacylglycerol Biosynthesis TG(10:0/a-25:0/i-15:0) (SMP32056); De Novo Triacylglycerol Biosynthesis TG(10:0/a-25:0/i-16:0) (SMP32057); De Novo Triacylglycerol Biosynthesis TG(10:0/a-25:0/i-17:0) (SMP32058); De Novo Triacylglycerol Biosynthesis TG(10:0/a-25:0/i-18:0) (SMP32059); De Novo Triacylglycerol Biosynthesis TG(10:0/a-25:0/i-19:0) (SMP32060); De Novo Triacylglycerol Biosynthesis TG(10:0/a-25:0/i-20:0) (SMP32061); De Novo Triacylglycerol Biosynthesis TG(10:0/i-12:0/12:0) (SMP32062); De Novo Triacylglycerol Biosynthesis TG(10:0/i-12:0/13:0) (SMP32063); De Novo Triacylglycerol Biosynthesis TG(10:0/i-12:0/14:0) (SMP32064); De Novo Triacylglycerol Biosynthesis TG(10:0/i-12:0/15:0) (SMP32065); De Novo Triacylglycerol Biosynthesis TG(10:0/i-12:0/16:0) (SMP32066); De Novo Triacylglycerol Biosynthesis TG(10:0/i-12:0/17:0) (SMP32067); De Novo Triacylglycerol Biosynthesis TG(10:0/i-12:0/18:0) (SMP32068); De Novo Triacylglycerol Biosynthesis TG(10:0/i-12:0/19:0) (SMP32069); De Novo Triacylglycerol Biosynthesis TG(10:0/i-12:0/20:0) (SMP32070); De Novo Triacylglycerol Biosynthesis TG(10:0/i-12:0/21:0) (SMP32071); De Novo Triacylglycerol Biosynthesis TG(10:0/i-12:0/22:0) (SMP32072); De Novo Triacylglycerol Biosynthesis TG(10:0/i-12:0/8:0) (SMP32073); De Novo Triacylglycerol Biosynthesis TG(10:0/i-12:0/a-13:0) (SMP32074); De Novo Triacylglycerol Biosynthesis TG(10:0/i-12:0/a-15:0) (SMP32075); De Novo Triacylglycerol Biosynthesis TG(10:0/i-12:0/a-17:0) (SMP32076); De Novo Triacylglycerol Biosynthesis TG(10:0/i-12:0/a-21:0) (SMP32077); De Novo Triacylglycerol Biosynthesis TG(10:0/i-12:0/a-25:0) (SMP32078); De Novo Triacylglycerol Biosynthesis TG(10:0/i-12:0/i-12:0) (SMP32079); De Novo Triacylglycerol Biosynthesis TG(10:0/i-12:0/i-13:0) (SMP32080); De Novo Triacylglycerol Biosynthesis TG(10:0/i-12:0/i-14:0) (SMP32081); De Novo Triacylglycerol Biosynthesis TG(10:0/i-12:0/i-15:0) (SMP32082); De Novo Triacylglycerol Biosynthesis TG(10:0/i-12:0/i-16:0) (SMP32083); De Novo Triacylglycerol Biosynthesis TG(10:0/i-12:0/i-17:0) (SMP32084); De Novo Triacylglycerol Biosynthesis TG(10:0/i-12:0/i-18:0) (SMP32085); De Novo Triacylglycerol Biosynthesis TG(10:0/i-12:0/i-19:0) (SMP32086); De Novo Triacylglycerol Biosynthesis TG(10:0/i-12:0/i-20:0) (SMP32087); De Novo Triacylglycerol Biosynthesis TG(10:0/i-12:0/i-21:0) (SMP32088); De Novo Triacylglycerol Biosynthesis TG(10:0/i-12:0/i-22:0) (SMP32089); De Novo Triacylglycerol Biosynthesis TG(10:0/i-12:0/i-24:0) (SMP32090); De Novo Triacylglycerol Biosynthesis TG(10:0/i-13:0/12:0) (SMP32091); De Novo Triacylglycerol Biosynthesis TG(10:0/i-13:0/13:0) (SMP32092); De Novo Triacylglycerol Biosynthesis TG(10:0/i-13:0/14:0) (SMP32093); De Novo Triacylglycerol Biosynthesis TG(10:0/i-13:0/15:0) (SMP32094); De Novo Triacylglycerol Biosynthesis TG(10:0/i-13:0/16:0) (SMP32095); De Novo Triacylglycerol Biosynthesis TG(10:0/i-13:0/17:0) (SMP32096); De Novo Triacylglycerol Biosynthesis TG(10:0/i-13:0/18:0) (SMP32097); De Novo Triacylglycerol Biosynthesis TG(10:0/i-13:0/19:0) (SMP32098); De Novo Triacylglycerol Biosynthesis TG(10:0/i-13:0/20:0) (SMP32099); De Novo Triacylglycerol Biosynthesis TG(10:0/i-13:0/21:0) (SMP32100); De Novo Triacylglycerol Biosynthesis TG(10:0/i-13:0/22:0) (SMP32101); De Novo Triacylglycerol Biosynthesis TG(10:0/i-13:0/8:0) (SMP32102); De Novo Triacylglycerol Biosynthesis TG(10:0/i-13:0/a-13:0) (SMP32103); De Novo Triacylglycerol Biosynthesis TG(10:0/i-13:0/a-15:0) (SMP32104); De Novo Triacylglycerol Biosynthesis TG(10:0/i-13:0/a-17:0) (SMP32105); De Novo Triacylglycerol Biosynthesis TG(10:0/i-13:0/a-21:0) (SMP32106); De Novo Triacylglycerol Biosynthesis TG(10:0/i-13:0/a-25:0) (SMP32107); De Novo Triacylglycerol Biosynthesis TG(10:0/i-13:0/i-12:0) (SMP32108); De Novo Triacylglycerol Biosynthesis TG(10:0/i-13:0/i-13:0) (SMP32109); De Novo Triacylglycerol Biosynthesis TG(10:0/i-13:0/i-14:0) (SMP32110); De Novo Triacylglycerol Biosynthesis TG(10:0/i-13:0/i-15:0) (SMP32111); De Novo Triacylglycerol Biosynthesis TG(10:0/i-13:0/i-16:0) (SMP32112); De Novo Triacylglycerol Biosynthesis TG(10:0/i-13:0/i-17:0) (SMP32113); De Novo Triacylglycerol Biosynthesis TG(10:0/i-13:0/i-18:0) (SMP32114); De Novo Triacylglycerol Biosynthesis TG(10:0/i-13:0/i-19:0) (SMP32115); De Novo Triacylglycerol Biosynthesis TG(10:0/i-13:0/i-20:0) (SMP32116); De Novo Triacylglycerol Biosynthesis TG(10:0/i-13:0/i-21:0) (SMP32117); De Novo Triacylglycerol Biosynthesis TG(10:0/i-13:0/i-22:0) (SMP32118); De Novo Triacylglycerol Biosynthesis TG(10:0/i-13:0/i-24:0) (SMP32119); De Novo Triacylglycerol Biosynthesis TG(10:0/i-14:0/12:0) (SMP32120); De Novo Triacylglycerol Biosynthesis TG(10:0/i-14:0/13:0) (SMP32121); De Novo Triacylglycerol Biosynthesis TG(10:0/i-14:0/14:0) (SMP32122); De Novo Triacylglycerol Biosynthesis TG(10:0/i-14:0/15:0) (SMP32123); De Novo Triacylglycerol Biosynthesis TG(10:0/i-14:0/16:0) (SMP32124); De Novo Triacylglycerol Biosynthesis TG(10:0/i-14:0/17:0) (SMP32125); De Novo Triacylglycerol Biosynthesis TG(10:0/i-14:0/18:0) (SMP32126); De Novo Triacylglycerol Biosynthesis TG(10:0/i-14:0/19:0) (SMP32127); De Novo Triacylglycerol Biosynthesis TG(10:0/i-14:0/20:0) (SMP32128); De Novo Triacylglycerol Biosynthesis TG(10:0/i-14:0/21:0) (SMP32129); De Novo Triacylglycerol Biosynthesis TG(10:0/i-14:0/22:0) (SMP32130); De Novo Triacylglycerol Biosynthesis TG(10:0/i-14:0/8:0) (SMP32131); De Novo Triacylglycerol Biosynthesis TG(10:0/i-14:0/a-13:0) (SMP32132); De Novo Triacylglycerol Biosynthesis TG(10:0/i-14:0/a-15:0) (SMP32133); De Novo Triacylglycerol Biosynthesis TG(10:0/i-14:0/a-17:0) (SMP32134); De Novo Triacylglycerol Biosynthesis TG(10:0/i-14:0/a-21:0) (SMP32135); De Novo Triacylglycerol Biosynthesis TG(10:0/i-14:0/a-25:0) (SMP32136); De Novo Triacylglycerol Biosynthesis TG(10:0/i-14:0/i-12:0) (SMP32137); De Novo Triacylglycerol Biosynthesis TG(10:0/i-14:0/i-13:0) (SMP32138); De Novo Triacylglycerol Biosynthesis TG(10:0/i-14:0/i-14:0) (SMP32139); De Novo Triacylglycerol Biosynthesis TG(10:0/i-14:0/i-15:0) (SMP32140); De Novo Triacylglycerol Biosynthesis TG(10:0/i-14:0/i-16:0) (SMP32141); De Novo Triacylglycerol Biosynthesis TG(10:0/i-14:0/i-17:0) (SMP32142); De Novo Triacylglycerol Biosynthesis TG(10:0/i-14:0/i-18:0) (SMP32143); De Novo Triacylglycerol Biosynthesis TG(10:0/i-14:0/i-19:0) (SMP32144); De Novo Triacylglycerol Biosynthesis TG(10:0/i-14:0/i-20:0) (SMP32145); De Novo Triacylglycerol Biosynthesis TG(10:0/i-14:0/i-21:0) (SMP32146); De Novo Triacylglycerol Biosynthesis TG(10:0/i-14:0/i-22:0) (SMP32147); De Novo Triacylglycerol Biosynthesis TG(10:0/i-14:0/i-24:0) (SMP32148); De Novo Triacylglycerol Biosynthesis TG(10:0/i-15:0/12:0) (SMP32149); De Novo Triacylglycerol Biosynthesis TG(10:0/i-15:0/13:0) (SMP32150); De Novo Triacylglycerol Biosynthesis TG(10:0/i-15:0/14:0) (SMP32151); De Novo Triacylglycerol Biosynthesis TG(10:0/i-15:0/15:0) (SMP32152); De Novo Triacylglycerol Biosynthesis TG(10:0/i-15:0/16:0) (SMP32153); De Novo Triacylglycerol Biosynthesis TG(10:0/i-15:0/17:0) (SMP32154); De Novo Triacylglycerol Biosynthesis TG(10:0/i-15:0/18:0) (SMP32155); De Novo Triacylglycerol Biosynthesis TG(10:0/i-15:0/19:0) (SMP32156); De Novo Triacylglycerol Biosynthesis TG(10:0/i-15:0/20:0) (SMP32157); De Novo Triacylglycerol Biosynthesis TG(10:0/i-15:0/21:0) (SMP32158); De Novo Triacylglycerol Biosynthesis TG(10:0/i-15:0/22:0) (SMP32159); De Novo Triacylglycerol Biosynthesis TG(10:0/i-15:0/8:0) (SMP32160); De Novo Triacylglycerol Biosynthesis TG(10:0/i-15:0/a-13:0) (SMP32161); De Novo Triacylglycerol Biosynthesis TG(10:0/i-15:0/a-15:0) (SMP32162); De Novo Triacylglycerol Biosynthesis TG(10:0/i-15:0/a-17:0) (SMP32163); De Novo Triacylglycerol Biosynthesis TG(10:0/i-15:0/a-21:0) (SMP32164); De Novo Triacylglycerol Biosynthesis TG(10:0/i-15:0/a-25:0) (SMP32165); De Novo Triacylglycerol Biosynthesis TG(10:0/i-15:0/i-12:0) (SMP32166); De Novo Triacylglycerol Biosynthesis TG(10:0/i-15:0/i-13:0) (SMP32167); De Novo Triacylglycerol Biosynthesis TG(10:0/i-15:0/i-14:0) (SMP32168); De Novo Triacylglycerol Biosynthesis TG(10:0/i-15:0/i-15:0) (SMP32169); De Novo Triacylglycerol Biosynthesis TG(10:0/i-15:0/i-16:0) (SMP32170); De Novo Triacylglycerol Biosynthesis TG(10:0/i-15:0/i-17:0) (SMP32171); De Novo Triacylglycerol Biosynthesis TG(10:0/i-15:0/i-18:0) (SMP32172); De Novo Triacylglycerol Biosynthesis TG(10:0/i-15:0/i-19:0) (SMP32173); De Novo Triacylglycerol Biosynthesis TG(10:0/i-15:0/i-20:0) (SMP32174); De Novo Triacylglycerol Biosynthesis TG(10:0/i-15:0/i-21:0) (SMP32175); De Novo Triacylglycerol Biosynthesis TG(10:0/i-15:0/i-22:0) (SMP32176); De Novo Triacylglycerol Biosynthesis TG(10:0/i-15:0/i-24:0) (SMP32177); De Novo Triacylglycerol Biosynthesis TG(10:0/i-16:0/12:0) (SMP32178); De Novo Triacylglycerol Biosynthesis TG(10:0/i-16:0/13:0) (SMP32179); De Novo Triacylglycerol Biosynthesis TG(10:0/i-16:0/14:0) (SMP32180); De Novo Triacylglycerol Biosynthesis TG(10:0/i-16:0/15:0) (SMP32181); De Novo Triacylglycerol Biosynthesis TG(10:0/i-16:0/16:0) (SMP32182)